Selenocompound metabolism in Flexistipes sinusarabici (strain DSM 4947 / MAS 10)
Subsystem of Path2Models BMID000000140338, a genome-scale metabolic model of Flexistipes sinusarabici (strain DSM 4947 / MAS 10). It holds 7 reactions and 7 genes.
The model assigns no subsystems; reactions are grouped by the KEGG pathway of their KEGG reaction, so a group may be only a fragment of its pathway. Arrows are two-way because the pipeline did not curate directions.

reaction | equation | compartment | EC | gene rule | PMID
MNXR15372_i: Hydrogen selenide:NADP+ oxidoreductase | 2 H(+) + 3 H2O + 3 NADP(+) + hydrogen selenide ⇌ 5 H(+) + selenous acid + 3 NADPH | intracellular | 1.8.1.2, 1.8.1.9 | Flexsi_1004 | -
MNXR4805_i: ATP:selenide, water phosphotransferase | H2O + ATP + hydrogen selenide ⇌ H(+) + selenophosphate + AMP + phosphate | intracellular | 2.7.9.3 | Flexsi_2040 | -
MNXR55909_i: selenophosphate:L-seryl-tRNASec selenium transferase | H(+) + phosphate + L-selenocysteinyl-tRNA(Sec) ⇌ selenophosphate + L-seryl-tRNA(Sec) | intracellular | 2.9.1.1 | Flexsi_2032 | -
MNXR55908_i: ATP:selenate adenylyltransferase | 2 H(+) + selenic acid + ATP ⇌ 2 H(+) + diphosphate(3-) + adenosine 5'-phosphoselenate | intracellular | 2.7.7.4 | Flexsi_0310 or Flexsi_0312 | -
MNXR59708_i: Selenomethionine:tRNAMet ligase (AMP-forming) | diphosphate(3-) + AMP + Sem-tRNA(Met) ⇌ L-selenomethionine + ATP + tRNA(Met) | intracellular | 6.1.1.10 | Flexsi_0100 | -
MNXR61122_i: 5-methyltetrahydropteroyltri-L-glutamate:L-selenohomocysteine Se-methyltransferase | 5 H(+) + L-selenomethionine + tetrahydropteroyltri-L-glutamate(4-) ⇌ 5 H(+) + selenohomocysteine + 5-methyltetrahydropteroyltri-L-glutamate(4-) | intracellular | 2.1.1.13, 2.1.1.14 | Flexsi_1937 | -
MNXR61128_i: methaneselenol:NADP+ oxidoreductase | 2 H2O + 2 NADP(+) + methylselenol ⇌ 2 H(+) + Methylselenic acid + 2 NADPH | intracellular | 1.8.1.9 | Flexsi_1004 | -

Genes: Flexsi_1004, Flexsi_2040, Flexsi_0100, Flexsi_0310, Flexsi_0312, Flexsi_2032, Flexsi_1937